One subsystem of Chlamydomonas_reinhardtii_SEED_model (dengxiao01/model_contorl), a genome-scale metabolic model of Chlamydomonas reinhardtii: 14 reactions and 6 genes.
The model file names no subsystems; reactions are grouped by the subsystem or pathway that their identifiers have in BiGG, VMH, KEGG or MetaCyc, so a group may be only a fragment of its pathway.

1. Tetrahydrofolate:L-glutamate gamma-ligase (ADP-forming), EC 6.3.2.17
   ATP + L-Glutamate + Tetrahydrofolate => ADP + Phosphate + H+ + THF-L-glutamate  (cytosol_0)
   Genes: Cre05.g239100.t1.1

2. Tetrahydrofolate:L-glutamate gamma-ligase (ADP-forming), EC 6.3.2.17
   ATP + L-Glutamate + Tetrahydrofolate => ADP + Phosphate + H+ + THF-L-glutamate  (mitochondria_0)
   Genes: Cre05.g239100.t1.1

3. chorismate:L-glutamine aminotransferase, EC 2.6.1.85
   L-Glutamine + Chorismate <=> L-Glutamate + ADC  (stroma_0)
   Genes: Cre03.g181400.t1.1 or Cre03.g181400.t1.1

4. Tetrahydrofolate:L-glutamate gamma-ligase (ADP-forming), EC 6.3.2.17
   ATP + L-Glutamate + Tetrahydrofolate => ADP + Phosphate + H+ + THF-L-glutamate  (stroma_0)
   Genes: Cre05.g239100.t1.1

5. aminodeoxychorismate lyase d0, EC 4.1.3.38
   ADC => Pyruvate + H+ + ABEE  (stroma_0)
   Genes: unknown gene

6. ATP 2 amino 4 hydroxy 6 hydroxymethyl 7 8 dihydropteridine 6 pyrophosphotransferase m0, EC 2.7.6.3
   ATP + 6-hydroxymethyl dihydropterin => AMP + H+ + 2-Amino-4-hydroxy-6-hydroxymethyl-7-8-dihydropteridinediphosphate  (mitochondria_0)
   Genes: Cre10.g428550.t1.2

7. 2 amino 4 hydroxy 6 hydroxymethyl 7 8 dihydropteridine diphosphate 4 aminobenzoate 2 amino 4 hydroxydihydropteridine 6 methenyltransferase m0, EC 2.5.1.15
   ABEE + 2-Amino-4-hydroxy-6-hydroxymethyl-7-8-dihydropteridinediphosphate => PPi + H+ + Dihydropteroate  (mitochondria_0)
   Genes: Cre10.g428550.t1.2

8. 7,8-dihydrofolate synthetase, EC 6.3.2.12, 6.3.2.17
   ATP + L-Glutamate + Dihydropteroate => ADP + Phosphate + H+ + Dihydrofolate  (mitochondria_0)
   Genes: Cre03.g176800.t1.1

9. 2 amino 4 hydroxy 6 D erythro 1 2 3 trihydroxypropyl 7 8 dihydropteridine glycolaldehyde lyase, EC 4.1.2.25
   Dihydroneopterin <=> Glycolaldehyde + 6-hydroxymethyl dihydropterin  (cytosol_0)
   Genes: Cre02.g097450.t1.2

10. ATP 2 amino 4 hydroxy 6 hydroxymethyl 7 8 dihydropteridine 6 pyrophosphotransferase, EC 2.7.6.3
   ATP + 6-hydroxymethyl dihydropterin => AMP + H+ + 2-Amino-4-hydroxy-6-hydroxymethyl-7-8-dihydropteridinediphosphate  (cytosol_0)
   Genes: Cre10.g428550.t1.2

11. 2 amino 4 hydroxy 6 hydroxymethyl 7 8 dihydropteridine diphosphate 4 aminobenzoate 2 amino 4 hydroxydihydropteridine 6 methenyltransferase, EC 2.5.1.15
   ABEE + 2-Amino-4-hydroxy-6-hydroxymethyl-7-8-dihydropteridinediphosphate => PPi + H+ + Dihydropteroate  (cytosol_0)
   Genes: Cre10.g428550.t1.2

12. Dihydroneopterin monophosphate dephosphorylase, EC 3.6.1.-
   Phosphate + Dihydroneopterin <=> H2O + Dihydroneopterin phosphate  (cytosol_0)
   Genes: unknown gene

13. Dihydroneopterin triphosphate pyrophosphatase, EC 3.6.1.-, 3.6.1.67
   H2O + 7,8-Dihydroneopterin 3'-triphosphate => PPi + 2 H+ + Dihydroneopterin phosphate  (cytosol_0)
   Genes: Cre03.g184400.t1.2

14. aminodeoxychorismate lyase, EC 4.1.3.38
   ADC => Pyruvate + H+ + ABEE  (cytosol_0)
   Genes: unknown gene

Subsystem: Folate biosynthesis